One subsystem of AGORA2 Atopobium vaginae DSM 15829, a genome-scale metabolic model of Atopobium vaginae DSM 15829, version 2.01: 3 reactions and 3 genes.

reaction | equation | compartment | EC | gene rule | PMID
UTP-Glucose-1-Phosphate Uridylyltransferase | D-Glucose 1-phosphate + H+ + UTP ⇌ Diphosphate + UDPglucose | cytosol | 2.7.7.9 | E3C_RS0103275 | -
UDPglucose 4-Epimerase | UDPglucose ⇌ UDP-D-galactose(2-) | cytosol | 5.1.3.2 | E3C_RS0101430 | -
Tagatose-bisphosphate aldolase | D-Tagatose 1,6-biphosphate ⇌ Dihydroxyacetone phosphate + Glyceraldehyde 3-phosphate | cytosol | 4.1.2.40 | E3C_RS0101055 | -

Genes: E3C_RS0103275, E3C_RS0101055, E3C_RS0101430

Subsystem: Galactose metabolism